Pathway: Biosynthesis of nucleotide sugars - Lentibacillus amyloliquefaciens
KEGG pathway lao01250
Organism: Lentibacillus amyloliquefaciens (Prokaryotes > Bacteria > Bacilli > Lentibacillus)
Derived from the reference map by orthology, which does not show that the pathway is active here.
Class: Pathway map

UDP-MurNAc biosynthesis, Fru-6P => UDP-MurNAc (module M00995, complete in this genome)
1) D-Fructose 6-phosphate => D-Glucosamine 6-phosphate. L-Glutamine + D-Fructose 6-phosphate <=> L-Glutamate + D-Glucosamine 6-phosphate (R00768, EC 2.6.1.16). Catalysed by glutamine---fructose-6-phosphate transaminase (isomerizing): AOX59_12475.
2) D-Glucosamine 6-phosphate => alpha-D-Glucosamine 1-phosphate. alpha-D-Glucosamine 1-phosphate <=> D-Glucosamine 6-phosphate (R02060, EC 5.4.2.10). Catalysed by phosphoglucosamine mutase: AOX59_12490.
3) alpha-D-Glucosamine 1-phosphate => N-Acetyl-alpha-D-glucosamine 1-phosphate. Acetyl-CoA + alpha-D-Glucosamine 1-phosphate <=> CoA + N-Acetyl-alpha-D-glucosamine 1-phosphate (R05332, EC 2.3.1.157). Catalysed by bifunctional UDP-N-acetylglucosamine pyrophosphorylase / glucosamine-1-phosphate N-acetyltransferase: glmU (AOX59_13225).
4) N-Acetyl-alpha-D-glucosamine 1-phosphate => UDP-N-acetyl-alpha-D-glucosamine. UTP + N-Acetyl-alpha-D-glucosamine 1-phosphate <=> Diphosphate + UDP-N-acetyl-alpha-D-glucosamine (R00416, EC 2.7.7.23). Catalysed by bifunctional UDP-N-acetylglucosamine pyrophosphorylase / glucosamine-1-phosphate N-acetyltransferase: glmU.
5) UDP-N-acetyl-alpha-D-glucosamine => UDP-N-acetyl-3-(1-carboxyvinyl)-D-glucosamine. Phosphoenolpyruvate + UDP-N-acetyl-alpha-D-glucosamine <=> UDP-N-acetyl-3-(1-carboxyvinyl)-D-glucosamine + Orthophosphate (R00660, EC 2.5.1.7). Catalysed by UDP-N-acetylglucosamine 1-carboxyvinyltransferase: AOX59_15600, AOX59_15750.
6) UDP-N-acetyl-3-(1-carboxyvinyl)-D-glucosamine => UDP-N-acetylmuramate. UDP-N-acetylmuramate + NAD+ <=> UDP-N-acetyl-3-(1-carboxyvinyl)-D-glucosamine + NADH + H+ (R03191, EC 1.3.1.98). Catalysed by UDP-N-acetylmuramate dehydrogenase: murB (AOX59_11725). Alternatively: UDP-N-acetylmuramate + NADP+ <=> UDP-N-acetyl-3-(1-carboxyvinyl)-D-glucosamine + NADPH + H+ (R03192, EC 1.3.1.98). Catalysed by UDP-N-acetylmuramate dehydrogenase: murB.

dTDP-L-Rha biosynthesis, Glc-1P => dTDP-L-Rha (module M00793, partly present)
1) D-Glucose 1-phosphate => dTDP-glucose. dTTP + D-Glucose 1-phosphate <=> Diphosphate + dTDP-glucose (R02328, EC 2.7.7.24). Catalysed by glucose-1-phosphate thymidylyltransferase: AOX59_17885.
2) dTDP-glucose => dTDP-4-oxo-6-deoxy-D-glucose. dTDP-glucose <=> dTDP-4-oxo-6-deoxy-D-glucose + H2O (R06513, EC 4.2.1.46). Catalysed by dTDP-glucose 4,6-dehydratase: AOX59_17880.
3) dTDP-4-oxo-6-deoxy-D-glucose => dTDP-4-dehydro-beta-L-rhamnose. Reaction R06514. No gene is listed for this step.
4) dTDP-4-dehydro-beta-L-rhamnose => dTDP-L-rhamnose. dTDP-L-rhamnose + NADP+ <=> dTDP-4-dehydro-beta-L-rhamnose + NADPH + H+ (R02777, EC 1.1.1.133). Catalysed by dTDP-4-dehydrorhamnose reductase: AOX59_15440.

UDP-Glc biosynthesis, Glc => UDP-Glc (module M00549, partly present)
1) alpha-D-Glucose => alpha-D-Glucose 6-phosphate. Reaction R01786 or R02189. No gene is listed for this step.
2) alpha-D-Glucose 6-phosphate => D-Glucose 1-phosphate. D-Glucose 1-phosphate <=> alpha-D-Glucose 6-phosphate (R00959, EC 5.4.2.2). Catalysed by phosphoglucomutase: AOX59_15400.
3) D-Glucose 1-phosphate => UDP-glucose. UTP + D-Glucose 1-phosphate <=> Diphosphate + UDP-glucose (R00289, EC 2.7.7.9). Catalysed by UTP--glucose-1-phosphate uridylyltransferase: AOX59_15895, AOX59_15925.

UDP-GalNAcA biosynthesis, UDP-GlcNAc => UDP-GalNAcA (module M01036, partly present)
1) UDP-N-acetyl-alpha-D-glucosamine => UDP-N-acetyl-2-amino-2-deoxy-D-glucuronate. UDP-N-acetyl-alpha-D-glucosamine + 2 NAD+ + H2O <=> UDP-N-acetyl-2-amino-2-deoxy-D-glucuronate + 2 NADH + 2 H+ (R00421, EC 1.1.1.136). Catalysed by UDP-N-acetyl-D-glucosamine/UDP-N-acetyl-D-galactosamine dehydrogenase: AOX59_16060.
2) UDP-N-acetyl-2-amino-2-deoxy-D-glucuronate <=> UDP-N-acetyl-D-galactosaminuronic acid. Reaction R08706. No gene is listed for this step.
3) From the substrate of step 1: UDP-N-acetyl-alpha-D-glucosamine <=> UDP-N-acetyl-D-galactosamine. Reaction R00418. No gene is listed for this step.
4) UDP-N-acetyl-D-galactosamine => UDP-N-acetyl-D-galactosaminuronic acid. UDP-N-acetyl-D-galactosamine + 2 NAD+ + H2O <=> UDP-N-acetyl-D-galactosaminuronic acid + 2 NADH + 2 H+ (R06894, EC 1.1.1.-). Catalysed by UDP-N-acetyl-D-glucosamine/UDP-N-acetyl-D-galactosamine dehydrogenase: AOX59_16060.

Further reactions
- D-glycero-beta-D-manno-Heptose 1,7-bisphosphate => D-glycero-beta-D-manno-Heptose 1-phosphate. D-glycero-beta-D-manno-Heptose 1,7-bisphosphate + H2O <=> D-glycero-beta-D-manno-Heptose 1-phosphate + Orthophosphate (R05647, EC 3.1.3.82). Catalysed by D-glycero-D-manno-heptose 1,7-bisphosphate phosphatase: AOX59_14155.
- UDP-2,3-diacetamido-2,3-dideoxy-alpha-D-glucuronate <=> UDP-2,3-diacetamido-2,3-dideoxy-alpha-D-mannuronate (R09600, EC 5.1.3.23). Catalysed by UDP-GlcNAc3NAcA epimerase: AOX59_11995.
- D-Fructose 6-phosphate <=> D-Mannose 6-phosphate. D-Mannose 6-phosphate <=> D-Fructose 6-phosphate (R00772, EC 5.3.1.8). Catalysed by mannose-6-phosphate isomerase: AOX59_17025.
- D-glycero-alpha-D-manno-Heptose 1,7-bisphosphate => D-glycero-alpha-D-manno-Heptose 1-phosphate. D-glycero-alpha-D-manno-Heptose 1,7-bisphosphate + H2O <=> D-glycero-alpha-D-manno-Heptose 1-phosphate + Orthophosphate (R09771, EC 3.1.3.83). Catalysed by D-glycero-D-manno-heptose 1,7-bisphosphate phosphatase: AOX59_14155.
- dTDP-4-oxo-6-deoxy-D-glucose => dTDP-4-amino-4,6-dideoxy-D-galactose. dTDP-4-amino-4,6-dideoxy-D-galactose + 2-Oxoglutarate <=> dTDP-4-oxo-6-deoxy-D-glucose + L-Glutamate (R04438, EC 2.6.1.59). Catalysed by dTDP-4-amino-4,6-dideoxygalactose transaminase: AOX59_17860.
- UDP-glucose => UDP-glucuronate. UDP-glucose + H2O + 2 NAD+ <=> UDP-glucuronate + 2 NADH + 2 H+ (R00286, EC 1.1.1.22). Catalysed by UDPglucose 6-dehydrogenase: AOX59_15930.
- UDP-N-acetyl-alpha-D-glucosamine <=> UDP-N-acetyl-D-mannosamine (R00420, EC 5.1.3.14). Catalysed by UDP-N-acetylglucosamine 2-epimerase (non-hydrolysing): AOX59_15680.
- UDP-glucose <=> UDP-alpha-D-galactose (R00291, EC 5.1.3.2). Catalysed by UDP-glucose 4-epimerase: AOX59_12000.
- alpha-D-Glucose 6-phosphate <=> D-Fructose 6-phosphate (R13199, EC 5.3.1.9). Catalysed by glucose-6-phosphate isomerase: AOX59_00595.
- UDP-glucose => UDP-6-sulfoquinovose. UDP-glucose + Sulfite <=> UDP-6-sulfoquinovose + H2O (R05775, EC 3.13.1.1). Catalysed by UDP-sulfoquinovose synthase: AOX59_09980.
- D-Fructose => D-Fructose 6-phosphate. ATP + D-Fructose <=> ADP + D-Fructose 6-phosphate (R00760, EC 2.7.1.4). Catalysed by fructokinase: AOX59_17010.

Modules complete in this genome
- UDP-GlcNAc biosynthesis, prokaryotes, Fru-6P => UDP-GlcNAc (M00909)
- UDP-MurNAc biosynthesis, Fru-6P => UDP-MurNAc (M00995)
